One subsystem of Path2Models BMID000000140428, a genome-scale metabolic model of Brucella melitensis biotype 1 (strain 16M / ATCC 23456 / NCTC 10094): 12 reactions and 21 genes.
The model assigns no subsystems; reactions are grouped by the KEGG pathway of their KEGG reaction, so a group may be only a fragment of its pathway. Arrows are two-way because the pipeline did not curate directions.

1. 5,6-Dihydrouracil amidohydrolase, EC 3.5.2.2
   H2O + 5,6-dihydrouracil ⇌ H(+) + N-carbamoyl-beta-alaninate  (intracellular)
   Genes: hydA

2. N-Carbamoyl-beta-alanine amidohydrolase, EC 3.5.1.6
   2 H(+) + H2O + N-carbamoyl-beta-alaninate ⇌ CO(2) + beta-alanine zwitterion + NH4(+)  (intracellular)
   Genes: BME_RS08180

3. L-Alanine:3-oxopropanoate aminotransferase, EC 2.6.1.18
   3-oxopropanoate + L-alanine zwitterion ⇌ beta-alanine zwitterion + pyruvate  (intracellular)
   Genes: aptA

4. (R)-Pantoate:beta-alanine ligase (AMP-forming), EC 6.3.2.1
   H(+) + diphosphate(3-) + AMP + (R)-pantothenate ⇌ beta-alanine zwitterion + ATP + (R)-pantoate  (intracellular)
   Genes: panC

5. L-aspartate 1-carboxy-lyase (beta-alanine-forming), EC 4.1.1.11, 4.1.1.15
   H(+) + L-aspartate(1-) ⇌ CO(2) + beta-alanine zwitterion  (intracellular)
   Genes: gad or BMEII0911

6. 3-aminopropanal:NAD+ oxidoreductase, EC 1.2.1.-, 1.2.1.19, 1.2.1.3, 1.2.1.5, 1.2.1.8
   H2O + 3-ammoniopropanal + NAD(+) ⇌ 2 H(+) + NADH(2-) + beta-alanine zwitterion  (intracellular)
   Genes: BME_RS08645 or adh or BMEII0124 or BME_RS10790 or BMEII0141 or BMEII0142 or BMEII0242 or BME_RS11575 or amaB or BME_RS13170

7. beta-alanine:2-oxoglutarate aminotransferase, EC 2.6.1.19, 2.6.1.55
   3-oxopropanoate + L-glutamate ⇌ beta-alanine zwitterion + 2-oxoglutarate  (intracellular)
   Genes: aptA

8. 4-aminobutanal:NAD+ 1-oxidoreductase, EC 1.2.1.-, 1.2.1.19, 1.2.1.3
   H2O + 4-ammoniobutanal + NAD(+) ⇌ 2 H(+) + NADH(2-) + 4-aminobutanoate  (intracellular)
   Genes: BME_RS08645 or adh or BMEII0124 or BME_RS10790 or BMEII0141 or BMEII0142 or BMEII0242 or BME_RS11575 or amaB or BME_RS13170

9. 3-Oxopropanoate:NAD+ oxidoreductase (decarboxylating, CoA-acetylating), EC 1.2.1.-, 1.2.1.18, 1.2.1.27
   CoA + 3-oxopropanoate + NAD(+) ⇌ NADH(2-) + CO(2) + acetyl-CoA(4-)  (intracellular)
   Genes: BME_RS01080

10. 3-Oxopropanoate:NADP+ oxidoreductase (decarboxylating, CoA-acetylating), EC 1.2.1.-, 1.2.1.18
   CO(2) + acetyl-CoA(4-) + NADPH ⇌ CoA + 3-oxopropanoate + NADP(+)  (intracellular)
   Genes: BME_RS01080

11. Propanoyl-CoA:(acceptor) 2,3-oxidoreductase, EC 1.3.8.7, 1.3.99.3
   H(+) + propionyl-CoA(4-) + FAD ⇌ H(+) + FADH2 + acryloyl-CoA(4-)  (intracellular)
   Genes: BME_RS07590 or BME_RS12605

12. 3-Hydroxypropionyl-CoA hydro-lyase, EC 4.2.1.116, 4.2.1.17
   H2O + acryloyl-CoA(4-) ⇌ 3-hydroxypropanoyl-CoA(4-)  (intracellular)
   Genes: BME_RS09630 or BME_RS12615

Subsystem: beta-Alanine metabolism